Fatty acid biosynthesis in Saccharomyces cerevisiae S288C
Subsystem of The Consensus Genome-Scale Metabolic Model of Yeast (kaistsystemsbiology/MEResource), a genome-scale metabolic model of Saccharomyces cerevisiae S288C. It holds 9 reactions and 5 genes.
The model file names no subsystems; reactions are grouped by the subsystem or pathway that their identifiers have in BiGG, VMH, KEGG or MetaCyc, so a group may be only a fragment of its pathway.

- ATP + coenzyme A + laurate ⇌ AMP + diphosphate + lauroyl-CoA in the peroxisome. fatty-acid--CoA ligase (dodecanoate) (EC 6.2.1.3), encoded by FAA2.
- ATP + coenzyme A + palmitate ⇌ AMP + diphosphate + palmitoyl-CoA in the peroxisome. fatty-acid--CoA ligase (hexadecanoate) (EC 6.2.1.3), encoded by FAA2.
- ATP + coenzyme A + octanoate ⇌ AMP + diphosphate + octanoyl-CoA in the peroxisome. fatty-acid--CoA ligase (octanoate) (EC 6.2.1.3), encoded by FAA2.
- ATP + coenzyme A + myristate ⇌ AMP + diphosphate + myristoyl-CoA in the peroxisome. fatty-acid--CoA ligase (tetradecanoate) (EC 6.2.1.3), encoded by FAA2.
- coenzyme A + ATP + palmitate ⇌ palmitoyl-CoA + AMP + diphosphate in the endoplasmic reticulum membrane. fatty-acid--CoA ligase (hexadecanoate), ER membrane (EC 6.2.1.3), encoded by FAA4 or FAA1. PMID 22345606.
- coenzyme A + ATP + palmitate ⇌ diphosphate + AMP + palmitoyl-CoA in the lipid particle. fatty-acid--CoA ligase (hexadecanoate), lipid particle (EC 6.2.1.3), encoded by FAA4 or FAA1. PMID 22345606.
- ATP + coenzyme A + palmitoleate ⇌ AMP + diphosphate + palmitoleoyl-CoA(4-) in the peroxisome. fatty-acid--CoA ligase (hexadecenoate), peroxisome (EC 6.2.1.3), encoded by FAA2. PMID 22345606.
- acetyl-CoA + ACP1 ⇌ acetyl-ACP + coenzyme A in the mitochondrion. acetyl-CoA ACP transacylase, encoded by ACP1. PMID 15387819.
- acetyl-ACP + carboxyacetyl-ACP + H+ → carbon dioxide + ACP1 + acetoacetyl-ACP in the mitochondrion. B-ketoacyl-ACP synthase (acetoacetyl-ACP) (EC 2.3.1.41), encoded by CEM1 and ACP1. PMID 8412701.